Thiamine metabolism in Clostridium hathewayi WAL 18680
Subsystem of AGORA2 Clostridium hathewayi WAL 18680, a genome-scale metabolic model of Clostridium hathewayi WAL 18680, version 2.01. It holds 7 reactions and 15 genes.

reaction | equation | compartment | EC | gene rule | PMID
thiazole phosphate synthesis | ATP + L-cysteine + 1-deoxy-D-xylulose 5-phosphate + L-tyrosine => 4-Hydroxy-benzyl alcohol + 4-Methyl-5-(2-phosphoethyl)-thiazole + L-alanine + AMP + CO2 + H2O + H+ + Diphosphate | cytosol | - | unknown genes and (HMPREF9473_RS16295 or HMPREF9473_RS19710 or WP_006781260.1) and unknown genes | -
thiamine-phosphate diphosphorylase | 2-Methyl-4-amino-5-hydroxymethylpyrimidine diphosphate + 4-Methyl-5-(2-phosphoethyl)-thiazole + H+ => Diphosphate + Thiamin monophosphate | cytosol | 2.5.1.3 | HMPREF9473_RS20070 | -
Thiamin Pyrophosphokinase (Ec 2.7.6.2) | ATP + Thiamin => AMP + H+ + Thiamine diphosphate | cytosol | 2.7.6.2 | HMPREF9473_RS12250 | -
thiamine kinase | ATP + Thiamin => ADP + H+ + Thiamin monophosphate | cytosol | 2.7.1.89 | WP_006782340.1 | -
thiaminase | H2O + Thiamin => 4-Amino-5-hydroxymethyl-2-methylpyrimidine + 4-Methyl-5-(2-hydroxyethyl)-thiazole + H+ | cytosol | 3.5.99.2 | HMPREF9473_RS20060 or (HMPREF9473_RS03125 or HMPREF9473_RS25165 or WP_006783049.1 or HMPREF9473_RS22195 or WP_006778605.1 or HMPREF9473_RS17575) | -
hydroxymethylpyrimidine kinase (ATP) | 4-Amino-5-hydroxymethyl-2-methylpyrimidine + ATP => 4-Amino-2-methyl-5-phosphomethylpyrimidine + ADP + H+ | cytosol | 2.7.1.49 | HMPREF9473_RS20065 | -
phosphomethylpyrimidine kinase | 4-Amino-2-methyl-5-phosphomethylpyrimidine + ATP => 2-Methyl-4-amino-5-hydroxymethylpyrimidine diphosphate + ADP | cytosol | 2.7.4.7 | HMPREF9473_RS20065 or WP_006781249.1 | -